1776045.0 (lanl/friendlyNets): Nitrogen metabolism
Organism: Clostridium sp. C105KSO13
4 reactions and 2 genes.
The model file names no subsystems; reactions are grouped by the subsystem or pathway that their identifiers have in BiGG, VMH, KEGG or MetaCyc, so a group may be only a fragment of its pathway.

reaction | equation | compartment | EC | gene rule | PMID
rxn01806_c0: nitrous-oxide:NAD+ oxidoreductase | 2 NO + NADH + H+ <-> Nitrous oxide + H2O + NAD | cytosol | 1.7.1.14 | WP_089985022.1 | -
rxn00109_c0: ammonia:NAD+ oxidoreductase | H2O + NAD + NH3 <-> Hydroxylamine + NADH + 2 H+ | cytosol | 1.7.1.10, 1.7.99.1 | WP_089983091.1 | -
rxn05064_c0: carbamate hydro-lyase | Carbamate + 2 H+ -> CO2 + NH3 | cytosol | 3.5.1.110, 4.2.1.104 | - | -
rxn03978_c0: ammonia:ferricytochrome-c oxidoreductase | 2 H2O + NH3 + 6 Cytochrome c3+ -> 8 H+ + Nitrite + 6 Cytochrome c2+ | cytosol | 1.7.2.2 | - | -

Genes: WP_089985022.1, WP_089983091.1